Cardiolipin Biosynthesis CL(a-13:0/a-15:0/18:2(9Z,11Z)/18:2(9Z,11Z)) (SMP0043967, PW044871)

Organism: Homo sapiens
Category: Disease

Description
Cardiolipin (CL) is an important component of the inner mitochondrial membrane where it constitutes about 20% of the total lipid composition. It is essential for the optimal function of numerous enzymes that are involved in mitochondrial energy metabolism. (Wikipedia) Cardiolipin biosynthesis occurs mainly in the mitochondria, but there also exists an alternative synthesis route for CDP-diacylglycerol that takes place in the endoplasmic reticulum. This second route may supplement this pathway. All membrane-localized enzymes are coloured dark green in the image. First, dihydroxyacetone phosphate (or glycerone phosphate) from glycolysis is used by the cytosolic enzyme glycerol-3-phosphate dehydrogenase [NAD(+)] to synthesize sn-glycerol 3-phosphate. Second, the mitochondrial outer membrane enzyme glycerol-3-phosphate acyltransferase esterifies an acyl-group to the sn-1 position of sn-glycerol 3-phosphate to form 1-acyl-sn-glycerol 3-phosphate (lysophosphatidic acid or LPA). Third, the enzyme 1-acyl-sn-glycerol-3-phosphate acyltransferase converts LPA into phosphatidic acid (PA or 1,2-diacyl-sn-glycerol 3-phosphate) by esterifying an acyl-group to the sn-2 position of the glycerol backbone. PA is then transferred to the inner mitochondrial membrane to continue cardiolipin synthesis. Fourth, magnesium-dependent phosphatidate cytidylyltransferase catalyzes the conversion of PA into CDP-diacylglycerol. Fifth, CDP-diacylglycerol--glycerol-3-phosphate 3-phosphatidyltransferase synthesizes phosphatidylglycerophosphate (PGP). Sixth, phosphatidylglycerophosphatase and protein-tyrosine phosphatase dephosphorylates PGP to form phosphatidylglycerol (PG). Last, cardiolipin synthase catalyzes the synthesis of cardiolipin by transferring a phosphatidyl group from a second CDP-diacylglycerol to PG. It requires a divalent metal cation cofactor. Newly synthesized cardiolipins undergo remodeling, a process carried out by the enzyme tafazzin. A mutated tafazzin gene disrupts this post-synthetic remodeling and causes Barth syndrome (BTHS), an X-linked human disease (PMID: 16973164). BTHS patients seem to lack acyl specificity and consequently, many potential cardiolipin species can exist (PMID: 16226238).

Steps
1. NADH + Dihydroxyacetone phosphate + Hydrogen Ion => NAD + Glycerol 3-phosphate; catalyst: Glycerol-3-phosphate dehydrogenase [NAD(+)], cytoplasmic (GPD1)
2. Anteisotridecanoyl-CoA + Glycerol 3-phosphate => Coenzyme A + LPA(a-13:0/0:0); catalyst: Glycerol-3-phosphate acyltransferase 1, mitochondrial (GPAM)
3. Anteisopentadecanoyl-CoA + LPA(a-13:0/0:0) => Coenzyme A + PA(a-13:0/a-15:0); catalyst: 1-acyl-sn-glycerol-3-phosphate acyltransferase epsilon (AGPAT5)
4. Cytidine triphosphate + PA(a-13:0/a-15:0) => CDP-DG(a-13:0/a-15:0) + Pyrophosphate; catalyst: Phosphatidate cytidylyltransferase 2 (CDS2); EC 2.7.7.41
5. CDP-DG(a-13:0/a-15:0) + Glycerol 3-phosphate => Cytidine monophosphate + PGP(a-13:0/a-15:0); catalyst: CDP-diacylglycerol--glycerol-3-phosphate 3-phosphatidyltransferase, mitochondrial (PGS1); EC 2.7.8.5
6. Water + PGP(a-13:0/a-15:0) => PG(a-13:0/a-15:0) + Phosphate; catalyst: Phosphatidylglycerophosphatase and protein-tyrosine phosphatase 1 (PTPMT1)
7. PG(a-13:0/a-15:0) + CDP-DG(18:2(9Z,11Z)/18:2(9Z,11Z)) => Cytidine monophosphate + CL(a-13:0/a-15:0/18:2(9Z,11Z)/18:2(9Z,11Z)); catalyst: Cardiolipin synthase (CRLS1)

Linked pathways
Glycolysis via Dihydroxyacetone phosphate

Proteins
Phosphatidate cytidylyltransferase 2 (CDS2, O95674); Cardiolipin synthase (CRLS1, Q9UJA2); CDP-diacylglycerol--glycerol-3-phosphate 3-phosphatidyltransferase, mitochondrial (PGS1, Q32NB8); Glycerol-3-phosphate acyltransferase 1, mitochondrial (GPAM, Q9HCL2); Glycerol-3-phosphate dehydrogenase [NAD(+)], cytoplasmic (GPD1, P21695); Phosphatidylglycerophosphatase and protein-tyrosine phosphatase 1 (PTPMT1, Q8WUK0); 1-acyl-sn-glycerol-3-phosphate acyltransferase epsilon (AGPAT5, Q9NUQ2)

Metabolites
Anteisopentadecanoyl-CoA; Anteisotridecanoyl-CoA; CDP-DG(18:2(9Z,11Z)/18:2(9Z,11Z)); CDP-DG(a-13:0/a-15:0); CL(a-13:0/a-15:0/18:2(9Z,11Z)/18:2(9Z,11Z)); Coenzyme A; Cytidine monophosphate; Cytidine triphosphate; Dihydroxyacetone phosphate; Glycerol 3-phosphate; Hydrogen Ion; LPA(a-13:0/0:0); NAD; NADH; PA(a-13:0/a-15:0); PG(a-13:0/a-15:0); PGP(a-13:0/a-15:0); Phosphate; Pyrophosphate; Water

References
PMID 16678169, PMID 21173190, PMID 22409430, PMID 18238778, PMID 16460752, PMID 24549054, PMID 7772607, PMID 14702039, PMID 17974005